SiFBA (taritkonuntakiet/dphil-fba-models): Reactions with no subsystem (part 1 of 2)
Organism: an organism or community that the file does not name
473 reactions and 112 genes.

1. H2O_xc
   H2O [peroxisome] <=> H2O [cytoplasm]

2. AMP_pc
   AMP [plastid] <=> AMP [cytoplasm]

3. ILE_pc
   L-Isoleucine [plastid] <=> L-Isoleucine [cytoplasm]

4. ILE_PROTON_vc
   H+ [vacuole] + L-Isoleucine [cytoplasm] => H+ [cytoplasm] + L-Isoleucine [vacuole]

5. ILE_PROTON_rev_vc
   H+ [vacuole] + L-Isoleucine [vacuole] => L-Isoleucine [cytoplasm] + H+ [cytoplasm]

6. ILE_mc, EC 1.2.1.27
   L-Isoleucine [mitochondrion] <=> L-Isoleucine [cytoplasm]

7. SERINE-GLYOXYLATE-AMINOTRANSFERASE-RXN:Serine--glyoxylate aminotransferase, EC 2.6.1.45
   Glyoxalate + L-Serine => Glycine + OH-PYR  (peroxisome)
   Genes: SOLYC12G099930.1

8. GLY_xc
   Glycine [peroxisome] <=> Glycine [cytoplasm]

9. GLY_mc
   Glycine [mitochondrion] <=> Glycine [cytoplasm]

10. GLY_pc
   Glycine [plastid] <=> Glycine [cytoplasm]

11. GLY_PROTON_vc
   H+ [vacuole] + Glycine [cytoplasm] => Glycine [vacuole] + H+ [cytoplasm]

12. GLY_PROTON_rev_vc
   H+ [vacuole] + Glycine [vacuole] => Glycine [cytoplasm] + H+ [cytoplasm]

13. HYDROXYPYRUVATE_REDUCTASE_RXN_NAD_x
   NADH + OH-PYR + H+ => NAD + Glycerate  (peroxisome)

14. Glycerate_xc
   Glycerate [peroxisome] <=> Glycerate [cytoplasm]

15. GLYCERATE_GLYCOLLATE_pc
   Glycerate [cytoplasm] + Glycolate [plastid] <=> Glycerate [plastid] + Glycolate [cytoplasm]

16. Glycolate_xc
   Glycolate [peroxisome] <=> Glycolate [cytoplasm]

17. GLYCOLLATE_pc
   Glycolate [plastid] <=> Glycolate [cytoplasm]

18. NADH-DEHYDROG-A-RXN:NADH dehydrogenase (ubiquinone)
   UBIQUINONE [mitochondrion innermembrane interacting with cristal space] + NADH [mitochondrion] + 5 H+ [mitochondrion] => 4 H+ [mitochondrial intermembrane space] + NAD [mitochondrion] + UBIQUINOL [mitochondrion innermembrane interacting with cristal space]

19. NADH-DEHYDROG-A-RXN:NADH dehydrogenase (ubiquinone)
   NADH [mitochondrion] + 5 H+ [mitochondrion] + UBIQUINONE [mitochondrion innermembrane interacting with inter membrane space] => NAD [mitochondrion] + UBIQUINOL [mitochondrion innermembrane interacting with inter membrane space] + 4 H+ [cytoplasm]

20. SUC_xc
   Succinate [peroxisome] <=> Succinate [cytoplasm]

21. SUC_ISOCITRATE_mc
   THREO-DS-ISO-CITRATE [cytoplasm] + H+ [cytoplasm] + Succinate [mitochondrion] <=> Succinate [cytoplasm] + THREO-DS-ISO-CITRATE [mitochondrion] + H+ [mitochondrion]

22. SUC_Pi_mc
   0.7 Pi [cytoplasm] + 0.3 aPi [cytoplasm] + Succinate [mitochondrion] <=> Succinate [cytoplasm] + Pi [mitochondrion] + 0.3 H+ [cytoplasm]

23. SUC_FUM_mc
   Fumarate [cytoplasm] + Succinate [mitochondrion] <=> Fumarate [mitochondrion] + Succinate [cytoplasm]

24. SUC_SO4_mc
   Succinate [mitochondrion] + SULFATE [cytoplasm] <=> Sulfate [mitochondrion] + Succinate [cytoplasm]

25. MAL_SUC_mc
   Succinate [cytoplasm] + L-Malate [mitochondrion] <=> L-Malate [cytoplasm] + Succinate [mitochondrion]

26. MAL_Pi_mc
   0.7 Pi [cytoplasm] + L-Malate [mitochondrion] + 0.3 aPi [cytoplasm] <=> Pi [mitochondrion] + 0.3 H+ [cytoplasm] + L-Malate [cytoplasm]

27. GLT_MAL_pc
   L-Glutamate [plastid] + L-Malate [cytoplasm] <=> L-Glutamate [cytoplasm] + L-Malate [plastid]

28. GLT_xc
   L-Glutamate [peroxisome] <=> L-Glutamate [cytoplasm]

29. L_ASPARTATE_GLU_mc
   L-Glutamate [cytoplasm] + L-ASPARTATE [mitochondrion] <=> L-ASPARTATE [cytoplasm] + L-Glutamate [mitochondrion]

30. PRO_GLU_mc
   L-Glutamate [cytoplasm] + L-Proline [mitochondrion] <=> L-Proline [cytoplasm] + L-Glutamate [mitochondrion]

31. GLN_GLU_mc
   L-Glutamate [cytoplasm] + L-Glutamine [mitochondrion] <=> L-Glutamate [mitochondrion] + L-Glutamine [cytoplasm]

32. GLN_GLU_pc
   L-Glutamate [cytoplasm] + L-Glutamine [plastid] <=> L-Glutamate [plastid] + L-Glutamine [cytoplasm]

33. sGLN_biomass
   L-Glutamine [cytoplasm] => sGLN [biomass]

34. AraCoreBiomass
   0.352527 Glycerol + 0.737378 Starch + 0.108684 pMET + 0.29439 pGLU + 0.29439 pGLN + 0.0787758 pHIS + 0.455158 sALA + 0.364526 pSER + 0.312042 pVAL + 0.88 Ca + 0.771152 FattyAcid + 0.317162 sGLU + 0.359404 pLEU + 0.248709 pARG + 0.429659 sMAL + 0.206566 pGLY + 0.00569181 sFUM + 0.164931 pILE + 0.256442 pLYS + 1.8 K + 0.140571 sSUCROSE + 0.237379 pPHE + 0.45611 pALA + 0.244231 pASN + 0.165404 pTYR + 0.0963597 sGABA + 0.244231 pASP + 0.206566 pTHR + 0.0936481 sASP + 0.58 Mg + 0.348854 sGLN + 5.24035 Cellulose + 1.13494 Xylan + 0.263721 sCIT + 0.066457 sSUC =>  (biomass)

35. GLN_PROTON_vc
   H+ [vacuole] + L-Glutamine [cytoplasm] => L-Glutamine [vacuole] + H+ [cytoplasm]

36. GLN_PROTON_rev_vc
   H+ [vacuole] + L-Glutamine [vacuole] => L-Glutamine [cytoplasm] + H+ [cytoplasm]

37. GMP-SYN-GLUT-RXN
   0.06 aXANTHOSINE-5-PHOSPHATE + 0.35 aATP + H2O + 0.65 ATP + L-Glutamine + 0.93 XANTHOSINE-5-PHOSPHATE => 0.06 aGMP + 0.19 aGMP + 0.75 GMP + AMP + 0.65 PPi + L-Glutamate + 0.63 H+ + 0.35 aPPI  (cytoplasm)

38. sGLU_biomass
   L-Glutamate [cytoplasm] => sGLU [biomass]

39. GLT_PROTON_vc
   H+ [vacuole] + L-Glutamate [cytoplasm] => L-Glutamate [vacuole] + H+ [cytoplasm]

40. GLT_PROTON_rev_vc
   H+ [vacuole] + L-Glutamate [vacuole] => H+ [cytoplasm] + L-Glutamate [cytoplasm]

41. TYROSINE-AMINOTRANSFERASE-RXN, EC 2.6.1.5
   2-KETOGLUTARATE + L-Tyrosine <=> 0.53 H+ + L-Glutamate + 0.47 P-HYDROXY-PHENYLPYRUVATE + 0.53 P-HYDROXY-PHENYLPYRUVATE  (cytoplasm)

42. 4-HYDROXYPHENYLPYRUVATE-DIOXYGENASE-RXN, EC 1.13.11.27
   OXYGEN-MOLECULE + 0.47 P-HYDROXY-PHENYLPYRUVATE + 0.53 P-HYDROXY-PHENYLPYRUVATE => 0.92 Homogentisate + CARBON-DIOXIDE + 0.08 HOMOGENTISATE + 0.39 H+  (cytoplasm)

43. CO2_ec
   CARBON-DIOXIDE [extracellular] <=> CARBON-DIOXIDE [cytoplasm]

44. CO2_mc
   CARBON-DIOXIDE [mitochondrion] <=> CARBON-DIOXIDE [cytoplasm]

45. CO2_pc
   CARBON-DIOXIDE [plastid] <=> CARBON-DIOXIDE [cytoplasm]

46. CO2_xc
   CARBON-DIOXIDE [peroxisome] <=> CARBON-DIOXIDE [cytoplasm]

47. HOMOGENTISATE-12-DIOXYGENASE-RXN, EC 1.13.11.5
   Homogentisate + OXYGEN-MOLECULE => 4-MALEYL-ACETOACETATE  (cytoplasm)

48. MALEYLACETOACETATE-ISOMERASE-RXN, EC 5.2.1.2
   4-MALEYL-ACETOACETATE => 4-FUMARYL-ACETOACETATE  (cytoplasm)

49. FUMARYLACETOACETASE-RXN, EC 3.7.1.2
   4-FUMARYL-ACETOACETATE + H2O => H+ + Fumarate + ACETOACETATE  (cytoplasm)

50. sFUM_biomass
   Fumarate [cytoplasm] => sFUM [biomass]

51. AraCore2014_Biomass
   2.9486 Starch + 0.3335 pMET + 1.3015 pTHR + 1.4609 pVAL + 0.498 pGLN + 0.3324 pHIS + 0.509964 sMAL + 1.033 pLYS + 0.3112 pCYS + 1.0751 pPRO + 0.0120349 FRU + 1.5867 pLEU + 0.6769 pARG + 1.4624 FattyAcid + 2.7268 pGLY + 0.672073 sFUM + 0.8969 pILE + 1.1387 pGLU + 1.003 pASP + 0.306684 sSUCROSE + 0.659 pPHE + 0.184787 GLC + 2.3055 pALA + 0.6726 pASN + 0.4672 pTYR + 0.0009401 sGABA + 0.1653 pTRP + 1.4667 pSER + 3.6388 Cellulose =>  (biomass)

52. FUM_pc
   Fumarate [plastid] <=> Fumarate [cytoplasm]

53. FUM_PROTON_vc
   2 H+ [vacuole] + Fumarate [cytoplasm] <=> 0.08 aFUM [vacuole] + 0.92 Fumarate [vacuole] + 1.92 H+ [cytoplasm]

54. GUANYL-KIN-RXN, EC 2.7.4.8
   0.06 aGMP + 0.35 aATP + 0.75 GMP + 0.65 ATP + 0.19 aGMP => 0.5 aADP + 0.5 aGDP + 0.5 ADP + 0.5 GDP  (cytoplasm)

55. ADP_pc
   0.8 ADP [plastid] + 0.5 H+ [cytoplasm] + 0.2 aADP [plastid] <=> 0.2 H+ [plastid] + 0.5 ADP [cytoplasm] + 0.5 aADP [cytoplasm]

56. ATP_ADP_Pi_pc
   0.3 aPi [cytoplasm] + 0.5 aADP [cytoplasm] + 0.1 aATP [plastid] + 0.5 ADP [cytoplasm] + 0.9 ATP [plastid] + 0.1 H+ [plastid] + 0.7 Pi [cytoplasm] <=> 0.45 H+ [cytoplasm] + 0.8 ADP [plastid] + 0.35 aATP [cytoplasm] + 0.65 ATP [cytoplasm] + 0.2 aADP [plastid] + Pi [plastid]

57. Plastidial_ATP_Synthase_p
   2.4 ADP [plastid] + 14 H+ [thylakoid] + 3 Pi [plastid] + 0.6 aADP [plastid] => 11.3 H+ [plastid] + 2.7 ATP [plastid] + 3 H2O [plastid] + 0.3 aATP [plastid]

58. ATP_pc
   0.1 aATP [plastid] + 0.9 ATP [plastid] + 0.35 H+ [cytoplasm] => 0.35 aATP [cytoplasm] + 0.65 ATP [cytoplasm] + 0.1 H+ [plastid]

59. PROTONATP_rev_vc
   0.35 aATP [cytoplasm] + H2O [cytoplasm] + 1.45 H+ [cytoplasm] + 0.65 ATP [cytoplasm] => 2 H+ [vacuole] + 0.5 aADP [cytoplasm] + 0.7 Pi [cytoplasm] + 0.3 aPi [cytoplasm] + 0.5 ADP [cytoplasm]

60. ATP_ADP_mc
   0.5 aADP [cytoplasm] + 0.9 ATP [mitochondrion] + 0.5 ADP [cytoplasm] + 0.1 H+ [mitochondrion] + 0.1 aATP [mitochondrion] <=> 0.8 ADP [mitochondrion] + 0.35 aATP [cytoplasm] + 0.2 aADP [mitochondrion] + 0.15 H+ [cytoplasm] + 0.65 ATP [cytoplasm]

61. Mitochondrial_ATP_Synthase_m
   10 H+ [mitochondrial intermembrane space] + 2.4 ADP [mitochondrion] + 3 Pi [mitochondrion] + 0.6 aADP [mitochondrion] => 3 H2O [mitochondrion] + 2.7 ATP [mitochondrion] + 7.3 H+ [mitochondrion] + 0.3 aATP [mitochondrion]

62. ATP_AMP_mc
   AMP [cytoplasm] + 0.1 aATP [mitochondrion] + 0.35 H+ [cytoplasm] + 0.9 ATP [mitochondrion] <=> 0.35 aATP [cytoplasm] + AMP [mitochondrion] + 0.65 ATP [cytoplasm] + 0.1 H+ [mitochondrion]

63. Protein_Processing_c
   0.1071 aATP + 0.306 H2O + 0.1989 ATP => 0.153 aADP + Protein processing cost + 0.2142 Pi + 0.0918 aPi + 0.153 ADP + 0.1683 H+  (cytoplasm)

64. pSER_biomass
   H2O [cytoplasm] + Protein processing cost [cytoplasm] + Charged SER tRNAs [cytoplasm] + Protein polymerisation cost [cytoplasm] + Protein tranlocation cost [cytoplasm] => 2 H+ [cytoplasm] + pSER [biomass] + SER_tRNAs [cytoplasm]

65. Biomass_tx
   0.359404 pLEU + 0.206566 pGLY + 0.165404 pTYR + 0.244231 pASN + 0.244231 pASP + 0.88 Ca + 0.108684 pMET + 0.164931 pILE + 0.206566 pTHR + 1.8 K + 0.29439 pGLU + 0.29439 pGLN + 0.58 Mg + 0.0787758 pHIS + 0.237379 pPHE + 0.45611 pALA + 0.312042 pVAL + 0.256442 pLYS + 0.364526 pSER + 0.248709 pARG =>  (biomass)

66. AraGEM_Biomass
   0.14 pGLY + 0.39 pGLU + 0.002 pMET + 0.03 pTYR + 0.1 pVAL + 0.04 pTRP + 0.001 pLYS + 0.024 pCYS + 0.01 pPRO + 0.053 FRU + 0.14 pLEU + 0.026 FattyAcid + 0.265 Starch + 0.06 pILE + 0.086 pTHR + 0.162 pASP + 0.096 sSUCROSE + 0.08 pPHE + 0.053 GLC + 0.107 pALA + 0.39 pASN + 0.35 pGLN + 0.21 pSER + 0.587 Cellulose =>  (biomass)

67. AraGEMLeaf_Biomass
   0.265 Starch + 0.002 pMET + 0.03 pTYR + 0.1 pVAL + 0.35 pGLN + 0.026 pHIS + 0.07 pLYS + 0.024 pCYS + 0.01 pPRO + 0.23 FattyAcid + 0.14 pLEU + 0.166 pARG + 0.053 FRU + 0.14 pGLY + 0.06 pILE + 0.39 pGLU + 0.162 pASP + 0.096 sSUCROSE + 0.08 pPHE + 0.053 GLC + 0.107 pALA + 0.388 pASN + 0.04 pTRP + 0.086 pTHR + 0.21 pSER + 0.586 Cellulose =>  (biomass)

68. AraGEMRoot_Biomass
   0.86 Starch + 0.001 pMET + 0.018 pTYR + 0.061 pVAL + 0.211 pGLN + 0.016 pHIS + 0.043 pLYS + 0.015 pCYS + 0.006 pPRO + 0.064 FattyAcid + 0.086 pLEU + 0.101 pARG + 0.045 FRU + 0.083 pGLY + 0.037 pILE + 0.243 pGLU + 0.099 pASP + 0.081 sSUCROSE + 0.049 pPHE + 0.045 GLC + 0.066 pALA + 0.237 pASN + 0.024 pTRP + 0.053 pTHR + 0.134 pSER + 0.872 Cellulose =>  (biomass)

69. pTHR_biomass
   H2O [cytoplasm] + Protein processing cost [cytoplasm] + Charged THR tRNAs [cytoplasm] + Protein polymerisation cost [cytoplasm] + Protein tranlocation cost [cytoplasm] => pTHR [biomass] + 2 H+ [cytoplasm] + THR_tRNAs [cytoplasm]

70. pGLU_biomass
   Charged GLT tRNAs [cytoplasm] + Protein polymerisation cost [cytoplasm] + Protein processing cost [cytoplasm] + H2O [cytoplasm] + Protein tranlocation cost [cytoplasm] => pGLU [biomass] + GLT_tRNAs [cytoplasm] + 2 H+ [cytoplasm]

71. pLEU_biomass
   Protein polymerisation cost [cytoplasm] + Protein processing cost [cytoplasm] + Protein tranlocation cost [cytoplasm] + H2O [cytoplasm] + Charged LEU tRNAs [cytoplasm] => LEU_tRNAs [cytoplasm] + 2 H+ [cytoplasm] + pLEU [biomass]

72. pPHE_biomass
   H2O [cytoplasm] + Protein processing cost [cytoplasm] + Charged PHE tRNAs [cytoplasm] + Protein polymerisation cost [cytoplasm] + Protein tranlocation cost [cytoplasm] => pPHE [biomass] + 2 H+ [cytoplasm] + PHE_tRNAs [cytoplasm]

73. pILE_biomass
   Protein polymerisation cost [cytoplasm] + Charged ILE tRNAs [cytoplasm] + Protein processing cost [cytoplasm] + H2O [cytoplasm] + Protein tranlocation cost [cytoplasm] => ILE_tRNAs [cytoplasm] + pILE [biomass] + 2 H+ [cytoplasm]

74. pASP_biomass
   Charged ASP tRNAs [cytoplasm] + H2O [cytoplasm] + Protein processing cost [cytoplasm] + Protein polymerisation cost [cytoplasm] + Protein tranlocation cost [cytoplasm] => 2 H+ [cytoplasm] + pASP [biomass] + ASP_tRNAs [cytoplasm]

75. pVAL_biomass
   Charged VAL tRNAs [cytoplasm] + H2O [cytoplasm] + Protein processing cost [cytoplasm] + Protein polymerisation cost [cytoplasm] + Protein tranlocation cost [cytoplasm] => 2 H+ [cytoplasm] + pVAL [biomass] + VAL_tRNAs [cytoplasm]

76. pMET_biomass
   H2O [cytoplasm] + Protein polymerisation cost [cytoplasm] + Protein processing cost [cytoplasm] + Protein tranlocation cost [cytoplasm] + Charged MET tRNAs [cytoplasm] => pMET [biomass] + 2 H+ [cytoplasm] + MET_tRNAs [cytoplasm]

77. pALA_biomass
   H2O [cytoplasm] + Protein processing cost [cytoplasm] + Protein tranlocation cost [cytoplasm] + Charged ALA tRNAs [cytoplasm] + Protein polymerisation cost [cytoplasm] => ALA_tRNAs [cytoplasm] + 2 H+ [cytoplasm] + pALA [biomass]

78. pTYR_biomass
   Charged TYR tRNAs [cytoplasm] + Protein polymerisation cost [cytoplasm] + Protein processing cost [cytoplasm] + H2O [cytoplasm] + Protein tranlocation cost [cytoplasm] => TYR_tRNAs [cytoplasm] + pTYR [biomass] + 2 H+ [cytoplasm]

79. pLYS_biomass
   Protein polymerisation cost [cytoplasm] + Protein processing cost [cytoplasm] + Charged LYS tRNAs [cytoplasm] + H2O [cytoplasm] + Protein tranlocation cost [cytoplasm] => LYS_tRNAs [cytoplasm] + 2 H+ [cytoplasm] + pLYS [biomass]

80. pASN_biomass
   Protein polymerisation cost [cytoplasm] + Protein processing cost [cytoplasm] + Charged ASN tRNAs [cytoplasm] + H2O [cytoplasm] + Protein tranlocation cost [cytoplasm] => pASN [biomass] + ASN_tRNAs [cytoplasm] + 2 H+ [cytoplasm]

81. pARG_biomass
   Protein polymerisation cost [cytoplasm] + Protein processing cost [cytoplasm] + Charged ARG tRNAs [cytoplasm] + Protein tranlocation cost [cytoplasm] + H2O [cytoplasm] => 2 H+ [cytoplasm] + ARG_tRNAs [cytoplasm] + pARG [biomass]

82. pGLN_biomass
   Protein polymerisation cost [cytoplasm] + Protein processing cost [cytoplasm] + H2O [cytoplasm] + Protein tranlocation cost [cytoplasm] + Charged GLN tRNAs [cytoplasm] => GLN_tRNAs [cytoplasm] + 2 H+ [cytoplasm] + pGLN [biomass]

83. pHIS_biomass
   Charged HIS tRNAs [cytoplasm] + Protein polymerisation cost [cytoplasm] + Protein processing cost [cytoplasm] + H2O [cytoplasm] + Protein tranlocation cost [cytoplasm] => 2 H+ [cytoplasm] + HIS_tRNAs [cytoplasm] + pHIS [biomass]

84. pGLY_biomass
   Protein polymerisation cost [cytoplasm] + Protein processing cost [cytoplasm] + Charged GLY tRNAs [cytoplasm] + H2O [cytoplasm] + Protein tranlocation cost [cytoplasm] => pGLY [biomass] + 2 H+ [cytoplasm] + GLY_tRNAs [cytoplasm]

85. pTRP_biomass
   Protein polymerisation cost [cytoplasm] + Protein processing cost [cytoplasm] + H2O [cytoplasm] + Protein tranlocation cost [cytoplasm] + Charged TRP tRNAs [cytoplasm] => Charged TRP tRNAs [cytoplasm] + 2 H+ [cytoplasm] + pTRP [biomass]

86. pCYS_biomass
   H2O [cytoplasm] + Protein processing cost [cytoplasm] + Charged CYS tRNAs [cytoplasm] + Protein polymerisation cost [cytoplasm] + Protein tranlocation cost [cytoplasm] => pCYS [biomass] + 2 H+ [cytoplasm] + Charged CYS tRNAs [cytoplasm]

87. pPRO_biomass
   H2O [cytoplasm] + Protein polymerisation cost [cytoplasm] + Protein processing cost [cytoplasm] + Protein tranlocation cost [cytoplasm] + Charged PRO tRNAs [cytoplasm] => pPRO [biomass] + 2 H+ [cytoplasm] + Charged PRO tRNAs [cytoplasm]

88. X5P_Pi_pc
   0.7 Pi [cytoplasm] + 0.3 aPi [cytoplasm] + XYLULOSE-5-PHOSPHATE [plastid] <=> XYLULOSE-5-PHOSPHATE [cytoplasm] + 0.3 H+ [cytoplasm] + Pi [plastid]

89. OAA_Pi_mc
   0.7 Pi [cytoplasm] + 0.3 aPi [cytoplasm] + OXALACETIC_ACID [mitochondrion] <=> OXALACETIC_ACID [cytoplasm] + Pi [mitochondrion] + 0.3 H+ [cytoplasm]

90. 2KG_OAA_mc
   OXALACETIC_ACID [cytoplasm] + 2-KETOGLUTARATE [mitochondrion] <=> 2-KETOGLUTARATE [cytoplasm] + OXALACETIC_ACID [mitochondrion]

91. 2KG_CIT_mc
   2-KETOGLUTARATE [mitochondrion] + H+ [cytoplasm] + Citrate [cytoplasm] <=> 2-KETOGLUTARATE [cytoplasm] + Citrate [mitochondrion] + H+ [mitochondrion]

92. 2KG_MAL_mc
   2-KETOGLUTARATE [mitochondrion] + L-Malate [cytoplasm] <=> 2-KETOGLUTARATE [cytoplasm] + L-Malate [mitochondrion]

93. 2KG_MAL_pc
   2-KETOGLUTARATE [plastid] + L-Malate [cytoplasm] <=> 2-KETOGLUTARATE [cytoplasm] + L-Malate [plastid]

94. 2KG_ACONITATE_mc
   2-KETOGLUTARATE [mitochondrion] + H+ [cytoplasm] + CIS-ACONITATE [cytoplasm] <=> 2-KETOGLUTARATE [cytoplasm] + CIS-ACONITATE [mitochondrion] + H+ [mitochondrion]

95. 2_KETOGLUTARATE_xc
   2-KETOGLUTARATE [peroxisome] <=> 2-KETOGLUTARATE [cytoplasm]

96. 2KG_SUC_mc
   Succinate [cytoplasm] + 2-KETOGLUTARATE [mitochondrion] <=> 2-KETOGLUTARATE [cytoplasm] + Succinate [mitochondrion]

97. 2KG_ISOCITRATE_mc
   2-KETOGLUTARATE [mitochondrion] + H+ [cytoplasm] + THREO-DS-ISO-CITRATE [cytoplasm] <=> THREO-DS-ISO-CITRATE [mitochondrion] + 2-KETOGLUTARATE [cytoplasm] + H+ [mitochondrion]

98. 1.5.1.8-RXN
   2-KETOGLUTARATE + L-Lysine + H+ + NADPH => H2O + Saccharopine + NADP  (cytoplasm)

99. 1.5.1.9-RXN
   H2O + Saccharopine + NAD => Allysine + NADH + H+ + L-Glutamate  (cytoplasm)

100. ALLYSINE-DEHYDROG-RXN, EC 1.2.1.31
   H2O + Allysine + NAD => CPD-468 + 2 H+ + NADH  (cytoplasm)

101. 2-AMINOADIPATE-AMINOTRANSFERASE-RXN, EC 1.2.1.31
   CPD-468 + 2-KETOGLUTARATE => L-Glutamate + 2K-ADIPATE  (cytoplasm)

102. 2K-ADIPATE_mc
   2K-ADIPATE [mitochondrion] <=> 2K-ADIPATE [cytoplasm]

103. OAA_ISOCITRATE_mc
   OXALACETIC_ACID [mitochondrion] + THREO-DS-ISO-CITRATE [cytoplasm] + H+ [cytoplasm] <=> OXALACETIC_ACID [cytoplasm] + H+ [mitochondrion] + THREO-DS-ISO-CITRATE [mitochondrion]

104. OAA_MAL_mc
   L-Malate [cytoplasm] + OXALACETIC_ACID [mitochondrion] <=> OXALACETIC_ACID [cytoplasm] + L-Malate [mitochondrion]

105. MAL_ISOCITRATE_mc
   THREO-DS-ISO-CITRATE [cytoplasm] + H+ [cytoplasm] + L-Malate [mitochondrion] <=> THREO-DS-ISO-CITRATE [mitochondrion] + H+ [mitochondrion] + L-Malate [cytoplasm]

106. MAL_CIT_vc
   H+ [cytoplasm] + 0.3 aMAL [vacuole] + 0.7 L-Malate [vacuole] + Citrate [cytoplasm] <=> 0.8 H+ [vacuole] + 0.5 aCIT [vacuole] + 0.5 Citrate [vacuole] + L-Malate [cytoplasm]

107. CIT_PROTON_rev_vc
   2.5 H+ [vacuole] + 0.5 aCIT [vacuole] + 0.5 Citrate [vacuole] => 3 H+ [cytoplasm] + Citrate [cytoplasm]

108. sCIT_biomass
   Citrate [cytoplasm] => sCIT [biomass]

109. OAA_CIT_mc
   Citrate [cytoplasm] + OXALACETIC_ACID [mitochondrion] + H+ [cytoplasm] <=> OXALACETIC_ACID [cytoplasm] + Citrate [mitochondrion] + H+ [mitochondrion]

110. SUC_CIT_mc
   Succinate [mitochondrion] + H+ [cytoplasm] + Citrate [cytoplasm] <=> Succinate [cytoplasm] + Citrate [mitochondrion] + H+ [mitochondrion]

111. CIT_ISOCITRATE_mc
   Citrate [mitochondrion] + THREO-DS-ISO-CITRATE [cytoplasm] <=> THREO-DS-ISO-CITRATE [mitochondrion] + Citrate [cytoplasm]

112. CIT_PROTON_vc
   0.5 H+ [vacuole] + Citrate [cytoplasm] => 0.5 Citrate [vacuole] + 0.5 aCIT [vacuole]

113. CIT_xc
   Citrate [peroxisome] <=> Citrate [cytoplasm]

114. MAL_CIT_mc
   Citrate [cytoplasm] + H+ [cytoplasm] + L-Malate [mitochondrion] <=> Citrate [mitochondrion] + H+ [mitochondrion] + L-Malate [cytoplasm]

115. CIT_ACONITATE_mc
   Citrate [mitochondrion] + CIS-ACONITATE [cytoplasm] <=> Citrate [cytoplasm] + CIS-ACONITATE [mitochondrion]

116. OAA_ACONITATE_mc
   OXALACETIC_ACID [mitochondrion] + CIS-ACONITATE [cytoplasm] + H+ [cytoplasm] <=> OXALACETIC_ACID [cytoplasm] + CIS-ACONITATE [mitochondrion] + H+ [mitochondrion]

117. MAL_ACONITATE_mc
   CIS-ACONITATE [cytoplasm] + H+ [cytoplasm] + L-Malate [mitochondrion] <=> CIS-ACONITATE [mitochondrion] + H+ [mitochondrion] + L-Malate [cytoplasm]

118. SUC_ACONITATE_mc
   CIS-ACONITATE [cytoplasm] + Succinate [mitochondrion] + H+ [cytoplasm] <=> Succinate [cytoplasm] + CIS-ACONITATE [mitochondrion] + H+ [mitochondrion]

119. ISOCITRATE_ACONITATE_mc
   THREO-DS-ISO-CITRATE [mitochondrion] + CIS-ACONITATE [cytoplasm] <=> THREO-DS-ISO-CITRATE [cytoplasm] + CIS-ACONITATE [mitochondrion]

120. THREO_DS_ISO_CITRATE_xc
   THREO-DS-ISO-CITRATE [peroxisome] <=> THREO-DS-ISO-CITRATE [cytoplasm]

121. sSUC_biomass
   Succinate [cytoplasm] => sSUC [biomass]

122. OAA_SUC_mc
   OXALACETIC_ACID [mitochondrion] + Succinate [cytoplasm] <=> OXALACETIC_ACID [cytoplasm] + Succinate [mitochondrion]

123. OAA_MAL_pc
   L-Malate [cytoplasm] + OXALACETIC_ACID [plastid] <=> OXALACETIC_ACID [cytoplasm] + L-Malate [plastid]

124. OAA_SO4_mc
   SULFATE [cytoplasm] + OXALACETIC_ACID [mitochondrion] <=> OXALACETIC_ACID [cytoplasm] + Sulfate [mitochondrion]

125. OAA_xc
   OXALACETIC_ACID [peroxisome] <=> OXALACETIC_ACID [cytoplasm]

126. PEPCARBOXYKIN-RXN_c
   OXALACETIC_ACID + 0.15 H+ + 0.35 aATP + 0.65 ATP => PHOSPHO-ENOL-PYRUVATE + 0.5 ADP + CARBON-DIOXIDE + 0.5 aADP  (cytoplasm)

127. PEP_Pi_pc
   0.7 Pi [cytoplasm] + 0.3 aPi [cytoplasm] + PHOSPHO-ENOL-PYRUVATE [plastid] <=> PHOSPHO-ENOL-PYRUVATE [cytoplasm] + 0.3 H+ [cytoplasm] + Pi [plastid]

128. MAL_SO4_mc
   L-Malate [mitochondrion] + SULFATE [cytoplasm] <=> Sulfate [mitochondrion] + L-Malate [cytoplasm]

129. MAL_xc
   L-Malate [peroxisome] <=> L-Malate [cytoplasm]

130. sMAL_biomass
   L-Malate [cytoplasm] => sMAL [biomass]

131. MAL_PROTON_vc
   0.3 H+ [vacuole] + L-Malate [cytoplasm] => 0.7 L-Malate [vacuole] + 0.3 aMAL [vacuole]

132. MAL_PROTON_rev_vc
   0.3 aMAL [vacuole] + 0.7 L-Malate [vacuole] + 1.7 H+ [vacuole] => L-Malate [cytoplasm] + 2 H+ [cytoplasm]

133. SUCCINATE-DEHYDROGENASE-UBIQUINONE-RXN:Succinate dehydrogenase (ubiquinone)
   UBIQUINONE [mitochondrion innermembrane interacting with inter membrane space] + Succinate [mitochondrion] => Fumarate [mitochondrion] + UBIQUINOL [mitochondrion innermembrane interacting with inter membrane space]

134. SUCCINATE-DEHYDROGENASE-UBIQUINONE-RXN:Succinate dehydrogenase (ubiquinone)
   UBIQUINONE [mitochondrion innermembrane interacting with cristal space] + Succinate [mitochondrion] => Fumarate [mitochondrion] + UBIQUINOL [mitochondrion innermembrane interacting with cristal space]

135. Pi_xc
   0.3 H+ [cytoplasm] + 0.7 Pi [peroxisome] + 0.3 aPi [peroxisome] <=> 0.3 H+ [peroxisome] + 0.7 Pi [cytoplasm] + 0.3 aPi [cytoplasm]

136. DHAP_Pi_pc
   0.7 Pi [cytoplasm] + DIHYDROXY-ACETONE-PHOSPHATE [plastid] + 0.3 aPi [cytoplasm] <=> 0.3 H+ [cytoplasm] + DIHYDROXY-ACETONE-PHOSPHATE [cytoplasm] + Pi [plastid]

137. DHAP_3PGA_pc
   DIHYDROXY-ACETONE-PHOSPHATE [plastid] + 3-Phosphoglycerate [cytoplasm] <=> 3-Phosphoglycerate [plastid] + DIHYDROXY-ACETONE-PHOSPHATE [cytoplasm]

138. GAP_3PGA_pc
   Glyceraldehyde3-phosphate [plastid] + 3-Phosphoglycerate [cytoplasm] <=> 3-Phosphoglycerate [plastid] + Glyceraldehyde3-phosphate [cytoplasm]

139. 3PGA_Pi_pc
   0.3 aPi [cytoplasm] + 0.7 Pi [cytoplasm] + 3-Phosphoglycerate [plastid] <=> 0.3 H+ [cytoplasm] + 3-Phosphoglycerate [cytoplasm] + Pi [plastid]

140. GAP_Pi_pc
   0.7 Pi [cytoplasm] + Glyceraldehyde3-phosphate [plastid] + 0.3 aPi [cytoplasm] <=> Glyceraldehyde3-phosphate [cytoplasm] + 0.3 H+ [cytoplasm] + Pi [plastid]

141. MANNPGUANYLTRANGDP_RXN_c
   0.7 Pi + GDP-MANNOSE + 0.3 aPi => 0.5 GDP + 0.8 H+ + 0.5 aGDP + MANNOSE-1P  (cytoplasm)

142. G6P_Pi_pc
   0.7 Pi [cytoplasm] + GLC-6-P [plastid] + 0.3 aPi [cytoplasm] <=> GLC-6-P [cytoplasm] + 0.3 H+ [cytoplasm] + Pi [plastid]

143. RXN_10786_c
   GDP-D-GLUCOSE + 0.3 aPi + 0.7 Pi => 0.5 GDP + 0.5 aGDP + GLC-1-P + 0.8 H+  (cytoplasm)

144. RXN0_5184_c
   0.3 aPi + Heteroglycans + 0.7 Pi <=> GLC-1-P + 0.3 H+  (cytoplasm)

145. Pi_PROTON_mc
   H+ [mitochondrion] + Pi [mitochondrion] <=> 0.7 H+ [cytoplasm] + 0.3 aPi [cytoplasm] + 0.7 Pi [cytoplasm]

146. PROTON_ATPase_c
   0.35 aATP [cytoplasm] + H2O [cytoplasm] + 0.65 ATP [cytoplasm] + 0.45 H+ [cytoplasm] => H+ [extracellular] + 0.5 aADP [cytoplasm] + 0.7 Pi [cytoplasm] + 0.5 ADP [cytoplasm] + 0.3 aPi [cytoplasm]

147. AMP_ATP_xc
   0.35 H+ [peroxisome] + 0.35 aATP [cytoplasm] + AMP [peroxisome] + 0.65 ATP [cytoplasm] <=> 0.35 H+ [cytoplasm] + AMP [cytoplasm] + 0.65 ATP [peroxisome] + 0.35 aATP [peroxisome]

148. ACETATE_COA_LIGASE_RXN_x
   CO-A + 0.35 aATP + Acetate + 0.65 ATP => AMP + 0.65 PPi + ACETYL-COA + 0.35 aPPI  (peroxisome)

149. INORGPYROPHOSPHAT-RXN:Inorganic pyrophosphatase, EC 3.6.1.1
   H2O + 0.65 PPi + 0.35 aPPI => 0.75 H+ + 1.4 Pi + 0.6 aPi  (peroxisome)
   Genes: (SOLYC08G083370.2) or (SOLYC03G121420.2) or (SOLYC00G112810.1) or (SOLYC04G071880.2) or (SOLYC06G068240.2) or (SOLYC01G100390.2) or (SOLYC09G010380.2) or (SOLYC02G085050.2) or (SOLYC02G069550.1) or (SOLYC01G106430.2) or (SOLYC06G062540.2) or (SOLYC12G009840.1) or (SOLYC03G117480.2) or (SOLYC10G047950.1) or (SOLYC06G062550.2) or (SOLYC06G062560.1) or (SOLYC12G055830.1) or (SOLYC07G021710.2) or (SOLYC07G007600.2) or (SOLYC03G121430.1) or (SOLYC08G013680.2)

150. Beta-Oxidation
   PALMITATE + 8 CO-A + 0.35 aATP + 7 H2O + 7 NAD + 7 OXYGEN-MOLECULE + 0.65 ATP => 7 H+ + 7 NADH + AMP + 7 HYDROGEN-PEROXIDE + 8 ACETYL-COA + 0.65 PPi + 0.35 aPPI  (peroxisome)

151. FattyAcid_biomass
   PALMITATE [cytoplasm] + 0.35 aATP [cytoplasm] + H2O [cytoplasm] + 0.65 ATP [cytoplasm] => AMP [cytoplasm] + 0.65 PPi [cytoplasm] + 0.35 aPPI [cytoplasm] + FattyAcid [biomass]

152. PROTON_PPi_rev_vc
   H2O [cytoplasm] + 0.35 aPPI [cytoplasm] + 0.65 PPi [cytoplasm] + 0.25 H+ [cytoplasm] => H+ [vacuole] + 1.4 Pi [cytoplasm] + 0.6 aPi [cytoplasm]

153. INORGPYROPHOSPHAT-RXN:Inorganic pyrophosphatase, EC 3.6.1.1
   0.65 PPi + H2O + 0.35 aPPI => 1.4 Pi + 0.75 H+ + 0.6 aPi  (cytoplasm)
   Genes: (SOLYC08G083370.2) or (SOLYC03G121420.2) or (SOLYC00G112810.1) or (SOLYC04G071880.2) or (SOLYC06G068240.2) or (SOLYC01G100390.2) or (SOLYC09G010380.2) or (SOLYC02G085050.2) or (SOLYC02G069550.1) or (SOLYC01G106430.2) or (SOLYC06G062540.2) or (SOLYC12G009840.1) or (SOLYC03G117480.2) or (SOLYC10G047950.1) or (SOLYC06G062550.2) or (SOLYC06G062560.1) or (SOLYC12G055830.1) or (SOLYC07G021710.2) or (SOLYC07G007600.2) or (SOLYC03G121430.1) or (SOLYC08G013680.2)

154. ATPase_tx
   0.35 aATP + H2O + 0.65 ATP => 0.5 aADP + 0.7 Pi + 0.5 ADP + 0.3 aPi + 0.55 H+  (cytoplasm)

155. Protein_Translocation_c
   0.50575 aATP + 1.445 H2O + 0.93925 ATP => 0.7225 aADP + 1.0115 Pi + 0.7225 ADP + 0.4335 aPi + Protein tranlocation cost + 0.79475 H+  (cytoplasm)

156. HEXOKINASE-RXN MANNOSE c, EC 2.7.1.1
   0.35 aATP [cytoplasm] + MANNOSE [cytoplasm] + 0.65 ATP [cytoplasm] => MANNOSE-6P [cytoplasm] + 0.8 ADP [plastid] + 0.2 aADP [plastid] + 1.15 H+ [plastid]
   Genes: (SOLYC12G008510.1) or (SOLYC11G065220.1) or (SOLYC03G121070.2) or (SOLYC02G091830.2) or (SOLYC06G066440.2) or (SOLYC04G081400.2)

157. MANNOSE-6-PHOSPHATE-6-REDUCTASE-RXN_c
   MANNOSE-6P + NADPH + 3 H+ => MANNITOL_1P + NADP  (cytoplasm)

158. MANNITOL-1-PHOSPHATASE-RXN_c
   H2O + MANNITOL_1P => 0.7 Pi + D-Mannitol + 0.3 aPi + 1.7 H+  (cytoplasm)

159. 1.1.1.255-RXN_c
   NAD + D-Mannitol => MANNOSE + NADH + H+  (cytoplasm)

160. CDPKIN-RXN, EC 2.7.4.6
   0.2 aADP + 0.8 ADP + 0.79 CTP + 0.21 CTP <=> 0.79 CDP + 0.21 CDP + 0.9 ATP + 0.1 H+ + 0.1 aATP  (plastid)

161. CDPREDUCT-RXN, EC 1.17.4.1
   0.79 CDP + 0.21 CDP + Reduced thioredoxin => 0.79 dCDP + 0.21 dCDP + H2O + Oxidized thioredoxin  (plastid)

162. DCDPKIN-RXN, EC 2.7.4.6
   0.1 H+ + 0.79 dCDP + 0.21 dCDP + 0.9 ATP + 0.1 aATP => 0.8 ADP + 0.79 dCTP + 0.21 dCTP + 0.2 aADP  (plastid)

163. ADPREDUCT-RXN, EC 1.17.4.1
   0.01 H+ + 0.2 aADP + 0.8 ADP + Reduced thioredoxin => H2O + 0.79 dADP + Oxidized thioredoxin + 0.21 dADP  (plastid)

164. DADPKIN-RXN, EC 2.7.4.6
   0.9 ATP + 0.21 dADP + 0.79 dADP + 0.1 aATP + 0.1 H+ => 0.79 dATP + 0.21 dATP + 0.8 ADP + 0.2 aADP  (plastid)

165. THIOREDOXIN-REDUCT-NADPH-RXN, EC 1.8.1.9
   H+ + NADPH + Oxidized thioredoxin => NADP + Reduced thioredoxin  (plastid)

166. GDPREDUCT-RXN, EC 1.17.4.1
   0.2 GDP + 0.8 aGDP + Reduced thioredoxin => 1.1 H+ + H2O + 0.5 dGDP + 0.4 dGDP + Oxidized thioredoxin + 0.1 dGDP  (plastid)

167. DGDPKIN-RXN, EC 2.7.4.6
   0.1 aATP + 0.4 dGDP + 0.5 dGDP + 0.1 dGDP + 0.9 ATP + 0.1 H+ => 0.2 aADP + 0.8 ADP + 0.5 dGTP + 0.1 dGTP + 0.4 dGTP  (plastid)

168. UDPREDUCT-RXN, EC 1.17.4.1
   0.81 UDP + 0.19 aUDP + Reduced thioredoxin => 0.81 dUDP + 0.19 dUDP + H2O + Oxidized thioredoxin  (plastid)

169. DUDPKIN-RXN, EC 2.7.4.6
   0.81 dUDP + 0.19 dUDP + 0.9 ATP + 0.1 aATP + 0.1 H+ => 0.19 dUTP + 0.8 ADP + 0.81 dUTP + 0.2 aADP  (plastid)

170. DUTP-PYROP-RXN, EC 3.6.1.9
   0.81 dUTP + 0.19 dUTP + H2O => PPi + 1.19 H+ + dUMP  (plastid)

171. dUMP_pc
   dUMP [plastid] <=> dUMP [cytoplasm]

172. dUMP_mc
   dUMP [mitochondrion] <=> dUMP [cytoplasm]

173. ACETATE_COA_LIGASE_RXN_p
   CO-A + 0.9 ATP + Acetate + 0.1 aATP => 0.55 PPi + AMP + 0.45 bPPI + ACETYL-COA + 0.55 H+  (plastid)

174. INORGPYROPHOSPHAT-RXN:Inorganic pyrophosphatase, EC 3.6.1.1
   0.55 PPi + H2O + 0.45 bPPI => 0.55 H+ + 2 Pi  (plastid)
   Genes: (SOLYC08G083370.2) or (SOLYC03G121420.2) or (SOLYC00G112810.1) or (SOLYC04G071880.2) or (SOLYC06G068240.2) or (SOLYC01G100390.2) or (SOLYC09G010380.2) or (SOLYC02G085050.2) or (SOLYC02G069550.1) or (SOLYC01G106430.2) or (SOLYC06G062540.2) or (SOLYC12G009840.1) or (SOLYC03G117480.2) or (SOLYC10G047950.1) or (SOLYC06G062550.2) or (SOLYC06G062560.1) or (SOLYC12G055830.1) or (SOLYC07G021710.2) or (SOLYC07G007600.2) or (SOLYC03G121430.1) or (SOLYC08G013680.2)

175. PRTRANS-RXN_p
   0.55 PPi + 0.65 H+ + 0.45 bPPI + N-5-PHOSPHORIBOSYL-ANTHRANILATE_p <=> 0.8 PRPP + 0.2 aPRPP + Anthranilate  (plastid)

176. ANTHRANSYN-RXN_p
   L-Glutamine + Chorismate <=> H+ + L-Glutamate + Pyruvate + Anthranilate  (plastid)

177. PYRUVATE_pc
   Pyruvate [plastid] <=> Pyruvate [cytoplasm]

178. PYRUVATE_PROTON_mc
   H+ [mitochondrion] + Pyruvate [mitochondrion] <=> H+ [cytoplasm] + Pyruvate [cytoplasm]

179. OROPRIBTRANS-RXN, EC 2.4.2.10
   H+ + 0.8 PRPP + 0.2 aPRPP + OROTATE => 0.55 PPi + 0.45 bPPI + OROTIDINE-5-PHOSPHATE  (plastid)

180. OROTPDECARB-RXN, EC 4.1.1.23
   OROTIDINE-5-PHOSPHATE + H+ => UMP + CARBON-DIOXIDE  (plastid)

181. RXN-12002, EC 2.7.4.14
   0.1 aATP + 0.9 ATP + UMP + 0.29 H+ => 0.19 aUDP + 0.8 ADP + 0.81 UDP + 0.2 aADP  (plastid)

182. RXN1F-66_p
   CHLOROPHYLLIDE-A_p + 0.8 PHYTYL-PYROPHOSPHATE_p + 0.2 aPHYTYL-PYROPHOSPHATE_p <=> 0.55 PPi + 0.65 H+ + CHLOROPHYLL-A_p + 0.45 bPPI  (plastid)

183. PRPPAMIDOTRANS-RXN, EC 2.4.2.14
   0.2 aPRPP + H2O + L-Glutamine + 0.8 PRPP => 0.55 PPi + L-Glutamate + 0.5 5-P-BETA-D-RIBOSYL-AMINE + 0.45 bPPI + 0.5 5-P-BETA-D-RIBOSYL-AMINE  (plastid)

184. GLYRIBONUCSYN-RXN, EC 6.3.4.13
   Glycine + 0.9 ATP + 0.5 5-P-BETA-D-RIBOSYL-AMINE + 0.5 5-P-BETA-D-RIBOSYL-AMINE + 0.1 aATP => 0.58 5-PHOSPHO-RIBOSYL-GLYCINEAMIDE + 0.8 ADP + 1.1 Pi + 0.9 H+ + 0.2 aADP + 0.42 5-PHOSPHO-RIBOSYL-GLYCINEAMIDE  (plastid)

185. GART-RXN, EC 2.1.2.2
   0.58 5-PHOSPHO-RIBOSYL-GLYCINEAMIDE + 0.42 5-PHOSPHO-RIBOSYL-GLYCINEAMIDE + 10-FORMYL-THF => 5-P-RIBOSYL-N-FORMYLGLYCINEAMIDE + Tetrahydrofolate + H+  (plastid)

186. FGAMSYN-RXN, EC 6.3.5.3
   0.1 aATP + 0.9 ATP + H2O + L-Glutamine + 5-P-RIBOSYL-N-FORMYLGLYCINEAMIDE => 0.2 5-PHOSPHORIBOSYL-N-FORMYLGLYCINEAMIDINE + 0.8 5-PHOSPHORIBOSYL-N-FORMYLGLYCINEAMIDINE + L-Glutamate + H+ + 0.8 ADP + 0.2 aADP + Pi  (plastid)

187. AIRS-RXN, EC 6.3.3.1
   0.1 aATP + 0.2 5-PHOSPHORIBOSYL-N-FORMYLGLYCINEAMIDINE + 0.9 ATP + 0.8 5-PHOSPHORIBOSYL-N-FORMYLGLYCINEAMIDINE => H2O + Pi + H+ + 0.46 5-PHOSPHORIBOSYL-5-AMINOIMIDAZOLE + 0.8 ADP + 0.2 aADP + 0.54 5-PHOSPHORIBOSYL-5-AMINOIMIDAZOLE  (plastid)

188. AIRCARBOXY-RXN, EC 4.1.1.21
   0.46 5-PHOSPHORIBOSYL-5-AMINOIMIDAZOLE + H2CO3 + 0.54 5-PHOSPHORIBOSYL-5-AMINOIMIDAZOLE => 0.88 PHOSPHORIBOSYL-CARBOXY-AMINOIMIDAZOLE + 0.12 aPHOSPHORIBOSYL-CARBOXY-AMINOIMIDAZOLE  (plastid)

189. SAICARSYN-RXN, EC 6.3.2.6
   0.12 aPHOSPHORIBOSYL-CARBOXY-AMINOIMIDAZOLE + 0.9 ATP + 0.88 PHOSPHORIBOSYL-CARBOXY-AMINOIMIDAZOLE + L-ASPARTATE + 0.1 aATP => P-RIBOSYL-4-SUCCCARB-AMINOIMIDAZOLE + 0.8 ADP + Pi + 0.2 aADP  (plastid)

190. AICARSYN-RXN, EC 4.3.2.2
   P-RIBOSYL-4-SUCCCARB-AMINOIMIDAZOLE => Fumarate + AICAR  (plastid)

191. THF_pc
   Tetrahydrofolate [plastid] <=> Tetrahydrofolate [cytoplasm]

192. THF_mc
   Tetrahydrofolate [mitochondrion] <=> Tetrahydrofolate [cytoplasm]

193. FORMATETHFLIG-RXN_p
   0.1 aATP [plastid] + 0.9 ATP [plastid] + Tetrahydrofolate [plastid] + Formate [plastid] + 0.4 H+ [plastid] => 0.7 Pi [cytoplasm] + 0.2 aADP [plastid] + 0.8 ADP [plastid] + 0.3 aPi [cytoplasm] + 10-FORMYL-THF [plastid]

194. 10_FORMYL_THF_pc
   10-FORMYL-THF [plastid] <=> 10-FORMYL-THF [cytoplasm]

195. CTPSYN-RXN, EC 6.3.4.2
   0.1 aATP + 0.18 UTP + 0.9 ATP + L-Glutamine + H2O + 0.82 UTP => 0.55 PPi + L-Glutamate + 0.45 bPPI + 0.2 aADP + 0.79 CTP + 0.8 ADP + 0.21 CTP + 7.01 H+  (plastid)

196. GUANYL-KIN-RXN, EC 2.7.4.8
   0.1 aATP + 0.5 GMP + 0.5 GMP + 0.9 ATP => 0.2 GDP + 0.8 aGDP + 0.8 ADP + 0.2 aADP  (plastid)

197. DTMPKI-RXN, EC 2.7.4.9
   dTMP + 0.66 H+ + 0.35 aATP + 0.65 ATP => 0.5 aADP + 0.5 ADP + 0.51 dTDP + 0.49 dTDP  (cytoplasm)

198. DTDPKIN-RXN, EC 2.7.4.6
   0.15 H+ + 0.49 dTDP + 0.51 dTDP + 0.35 aATP + 0.65 ATP => 0.5 aADP + 0.5 ADP + 0.49 dTTP + 0.51 dTTP  (cytoplasm)

199. S-ADENMETSYN-RXN, EC 2.5.1.6
   L-Methionine + 0.35 aATP + 0.65 ATP + H2O => 0.7 Pi + 0.65 PPi + S-ADENOSYLMETHIONINE + 0.7 H+ + 0.35 aPPI + 0.3 aPi  (cytoplasm)

200. METHYLCROTONYL-COA-CARBOXYLASE-RXN, EC 6.4.1.4
   H2CO3 + 3-METHYL-CROTONYL-COA + 0.1 aATP + 0.9 ATP => 0.5 ADP + 0.6 H+ + TRANS-3-METHYL-GLUTACONYL-COA + 0.5 aADP + Pi  (mitochondrion)

201. METHYLGLUTACONYL-COA-HYDRATASE-RXN, EC 4.2.1.18
   TRANS-3-METHYL-GLUTACONYL-COA + H2O => 3-HYDROXY-3-METHYL-GLUTARYL-COA  (mitochondrion)

202. HYDROXYMETHYLGLUTARYL-COA-LYASE-RXN, EC 4.1.3.4
   3-HYDROXY-3-METHYL-GLUTARYL-COA => 3-KETOBUTYRATE + ACETYL-COA  (mitochondrion)

203. GMP_pc, EC 2.7.4.8
   0.5 GMP [plastid] + 0.5 GMP [plastid] <=> 0.06 aGMP [cytoplasm] + 0.19 aGMP [cytoplasm] + 0.75 GMP [cytoplasm]

204. CYSTEINE-AMINOTRANSFERASE-RXN, EC 2.6.1.3
   0.92 L-Cysteine + 0.08 CYS + 0.08 H+ + 2-KETOGLUTARATE <=> 3-MERCAPTO-PYRUVATE + L-Glutamate  (mitochondrion)

205. MercaptoPyruvateSulfurtransferase_m
   3-MERCAPTO-PYRUVATE + 0.02 H+ + GSH => Pyruvate + 0.92 CPD-11281 + 0.05 CPD-11281 + 0.03 CPD-11281  (mitochondrion)

206. RXN-13161, EC 1.13.11.18
   H2O + 0.03 CPD-11281 + 0.92 CPD-11281 + OXYGEN-MOLECULE + 0.05 CPD-11281 => GSH + 0.15 aSO3 + 1.87 H+ + 0.85 Sulfite  (mitochondrion)

207. SULFITE-OXIDASE-RXN, EC 1.8.3.1
   H2O + 0.15 aSO3 + OXYGEN-MOLECULE + 0.85 Sulfite => Sulfate + HYDROGEN-PEROXIDE + 0.15 H+  (mitochondrion)

208. L-ASCORBATE-PEROXIDASE-RXN:L-ascorbate peroxidase, EC 1.11.1.11
   HYDROGEN-PEROXIDE + L-Ascorbate => 2 H2O + L-DEHYDRO-ASCORBATE  (mitochondrion)
   Genes: (SOLYC08G059760.2) or (SOLYC06G005160.2) or (SOLYC06G005150.2) or (SOLYC09G007270.2) or (SOLYC01G111510.2) or (SOLYC04G074640.2) or (SOLYC02G083620.2) or (SOLYC06G060260.2) or (SOLYC02G083630.2) or (SOLYC11G018550.2)